De Novo Triacylglycerol Biosynthesis TG(20:3(5Z,8Z,11Z)/18:1(11Z)/22:6(4Z,7Z,10Z,13Z,16Z,19Z)) (SMP0023143, PW024018)

Organism: Homo sapiens
Category: Metabolic

Description:
A triglyceride (TG, triacylglycerol, TAG, or triacylglyceride) is an ester derived from glycerol and three fatty acids. Triglycerides are the main constituents of body fat in humans and other animals, as well as vegetable fat. They are also present in the blood to enable the bidirectional transference of adipose fat and blood glucose from the liver, and are a major component of human skin oils. (Wikipedia) De novo biosynthesis of triglycerides is also known as the phosphatidic acid pathway, and it is mainly associated with the liver and adipose tissue. All membrane-localized enzymes are coloured dark green in the image. First, dihydroxyacetone phosphate (or glycerone phosphate) from glycolysis is used by the cytosolic enzyme glycerol-3-phosphate dehydrogenase [NAD(+)] to synthesize sn-glycerol 3-phosphate. Second, the mitochondrial outer membrane enzyme glycerol-3-phosphate acyltransferase esterifies an acyl-group to the sn-1 position of sn-glycerol 3-phosphate to form 1-acyl-sn-glycerol 3-phosphate (lysophosphatidic acid or LPA). The next three steps are localized to the endoplasmic reticulum membrane. The enzyme 1-acyl-sn-glycerol-3-phosphate acyltransferase converts LPA into phosphatidic acid (1,2-diacyl-sn-glycerol 3-phosphate) by esterifying an acyl-group to the sn-2 position of the glycerol backbone. Next, magnesium-dependent phosphatidate phosphatase catalyzes the conversion of phosphatidic acid into diacylglycerol. Last, the enzyme diacylglycerol O-acyltransferase synthesizes triacylglycerol from diacylglycerol and a fatty acyl-CoA.

Reactions and transport:
1. NADH + Dihydroxyacetone phosphate + Hydrogen Ion => NAD + Glycerol 3-phosphate; enzyme: Glycerol-3-phosphate dehydrogenase [NAD(+)], cytoplasmic (GPD1)
2. Meadoyl-CoA + Glycerol 3-phosphate => Coenzyme A + LPA(20:3(5Z,8Z,11Z)/0:0); enzyme: Glycerol-3-phosphate acyltransferase 1, mitochondrial (GPAM)
3. LPA(20:3(5Z,8Z,11Z)/0:0) + cis-Vaccenoyl-CoA => Coenzyme A + PA(20:3(5Z,8Z,11Z)/18:1(11Z)); enzyme: 1-acyl-sn-glycerol-3-phosphate acyltransferase alpha (AGPAT1)
4. Water + PA(20:3(5Z,8Z,11Z)/18:1(11Z)) => DG(20:3(5Z,8Z,11Z)/18:1(11Z)/0:0) + Phosphate; enzyme: Phosphatidate phosphatase LPIN1 (LPIN1)
5. DG(20:3(5Z,8Z,11Z)/18:1(11Z)/0:0) + Docosahexaenoyl-CoA => Coenzyme A + TG(20:3(5Z,8Z,11Z)/18:1(11Z)/22:6(4Z,7Z,10Z,13Z,16Z,19Z)); enzyme: Diacylglycerol O-acyltransferase 1 (DGAT1)

Linked pathways:
Glycolysis via Dihydroxyacetone phosphate

Proteins:
Glycerol-3-phosphate acyltransferase 1, mitochondrial (GPAM, Q9HCL2); Glycerol-3-phosphate dehydrogenase [NAD(+)], cytoplasmic (GPD1, P21695); 1-acyl-sn-glycerol-3-phosphate acyltransferase alpha (AGPAT1, Q99943); Diacylglycerol O-acyltransferase 1 (DGAT1, O75907); Phosphatidate phosphatase LPIN1 (LPIN1, Q14693)

Metabolites:
Coenzyme A; DG(20:3(5Z,8Z,11Z)/18:1(11Z)/0:0); Dihydroxyacetone phosphate; Docosahexaenoyl-CoA; Glycerol 3-phosphate; Hydrogen Ion; LPA(20:3(5Z,8Z,11Z)/0:0); Meadoyl-CoA; NAD; NADH; PA(20:3(5Z,8Z,11Z)/18:1(11Z)); Phosphate; TG(20:3(5Z,8Z,11Z)/18:1(11Z)/22:6(4Z,7Z,10Z,13Z,16Z,19Z)); Water; cis-Vaccenoyl-CoA

References:
PMID 18238778, PMID 21873652, PMID 16214399, PMID 8944226, PMID 24549054, PMID 7772607, PMID 14702039, PMID 17974005